Methionine and cysteine metabolism in Lachnoclostridium nov ERR1204062
Subsystem of AGORA2 Lachnoclostridium nov ERR1204062, a genome-scale metabolic model of Lachnoclostridium nov ERR1204062, version 2.01. It holds 12 reactions and 14 genes.
Reactions are grouped by the subsystem they have in other AGORA2 strains.

reaction | equation | compartment | EC | gene rule | PMID
AHC: Adenosylhomocysteinase | S-Adenosyl-L-homocysteine + H2O <=> Adenosine + L-homocysteine | cytoplasm | 3.3.1.1 | ERR1204062.contigs.RAST.CDS.1937 | -
AHSERL3: O-Acetyl-L-homoserine acetate-lyase | O-Acetyl-L-homoserine + Reduced thioredoxin + thiosulfate(2-) <=> Acetate + H+ + L-homocysteine + Sulfite + Oxidized thioredoxin | cytoplasm | 2.5.1.49 | ERR1204062.contigs.RAST.CDS.3131 or ERR1204062.contigs.RAST.CDS.1213 | -
METSr: 5-MethyltetrahydrofolateL-homocysteine S-methyltransferase | 5-Methyltetrahydrofolate + L-homocysteine <=> H+ + L-methionine + 5,6,7,8-Tetrahydrofolate | cytoplasm | 2.1.1.13 | ERR1204062.contigs.RAST.CDS.1383 or ERR1204062.contigs.RAST.CDS.1384 | -
METAT: Methionine Adenosyltransferase | ATP + H2O + L-methionine => S-Adenosyl-L-methionine + phosphate + Diphosphate | cytoplasm | 2.5.1.6 | ERR1204062.contigs.RAST.CDS.2938 or ERR1204062.contigs.RAST.CDS.3280 | -
AHCYSNS_r: S-adenosylhomocysteine nucleosidase reversible | S-Adenosyl-L-homocysteine + H2O <=> Adenine + S-Ribosyl-L-homocysteine | cytoplasm | 3.2.2.9 | ERR1204062.contigs.RAST.CDS.1115 and ERR1204062.contigs.RAST.CDS.1115 | -
RHCCE: S-ribosylhomocysteine cleavage enzyme | S-Ribosyl-L-homocysteine => 4,5-dihydroxy-2,3-pentanedione + L-homocysteine | cytoplasm | 4.4.1.21 | ERR1204062.contigs.RAST.CDS.567 | -
CYSDS: Cysteine Desulfhydrase | L-cysteine + H2O => Hydrogen sulfide + Ammonium + Pyruvate | cytoplasm | 4.4.1.1 | ERR1204062.contigs.RAST.CDS.1149 or ERR1204062.contigs.RAST.CDS.2916 | -
AHSERL2: O-acetylhomoserine (thiol)-lyase | O-Acetyl-L-homoserine + Hydrogen sulfide => Acetate + H+ + L-homocysteine | cytoplasm | 2.5.1.49 | ERR1204062.contigs.RAST.CDS.1213 or ERR1204062.contigs.RAST.CDS.3131 | -
SHSL2: O-succinylhomoserine lyase (H2S), irreversible | Hydrogen sulfide + O-Succinyl-L-homoserine => H+ + L-homocysteine + Succinate | cytoplasm | 4.2.99.9 | ERR1204062.contigs.RAST.CDS.3131 or ERR1204062.contigs.RAST.CDS.1213 | -
CYSTL: cystathionine b-lyase | L-cystathionine + H2O => L-homocysteine + Ammonium + Pyruvate | cytoplasm | 4.4.1.8 | ERR1204062.contigs.RAST.CDS.2916 or ERR1204062.contigs.RAST.CDS.1149 | -
HSST: homoserine O-succinyltransferase | L-homoserine + Succinyl-CoA => CoA + O-Succinyl-L-homoserine | cytoplasm | 2.3.1.46 | ERR1204062.contigs.RAST.CDS.597 | -
r0060: L-Serine Ammonia-Lyase Ec:4.3.1.17 | L-serine => Ammonium + Pyruvate | cytoplasm | 4.3.1.17 | ERR1204062.contigs.RAST.CDS.2815 and ERR1204062.contigs.RAST.CDS.2816 | -